One subsystem of SRR9274967.asm1 (Gibbons-Lab/2021_microbiome_course_data), a genome-scale metabolic model of an organism or community that the file does not name: 3 reactions and 1 gene.
The model file names no subsystems; reactions are grouped by the subsystem or pathway that their identifiers have in BiGG, VMH, KEGG or MetaCyc, so a group may be only a fragment of its pathway.

- 4-Amino-5-hydroxymethyl-2-methylpyrimidine + CTP -> 4-Amino-2-methyl-5-phosphomethylpyrimidine + CDP + H+ in the cytosol. Hydroxymethylpyrimidine kinase (CTP), encoded by k141_16_16.
- 4-Amino-5-hydroxymethyl-2-methylpyrimidine + UTP -> 4-Amino-2-methyl-5-phosphomethylpyrimidine + H+ + UDP in the cytosol. Hydroxymethylpyrimidine kinase (UTP), encoded by k141_16_16.
- 4-Amino-5-hydroxymethyl-2-methylpyrimidine + GTP -> 4-Amino-2-methyl-5-phosphomethylpyrimidine + GDP + H+ in the cytosol. Hydroxymethylpyrimidine kinase (GTP), encoded by k141_16_16.

Subsystem: Vitamins and Cofactor Biosynthesis